Bdellovibrio_bacteriovorus_HD100_SEED_model (yw595/SEED): Methylcitrate cycle
Organism: Bdellovibrio bacteriovorus HD100
4 reactions and 3 genes.

- 2-Methylcitrate ⇌ H2O + cis-2-Methylaconitate in the cytosol. 2-Hydroxybutane-1,2,3-tricarboxylate hydro-lyase (EC 4.2.1.79), encoded by peg.2281.
- PPi + Propionyladenylate → ATP + H+ + Propionate in the cytosol. Propanoate:CoA ligase (AMP-forming) (EC 6.2.1.1), encoded by peg.1178.
- CoA + Propionyladenylate → AMP + Propionyl-CoA in the cytosol. Propinol adenylate:CoA ligase (AMP-forming) (EC 6.2.1.1), encoded by peg.1178.
- Methylisocitrate ⇌ Pyruvate + Succinate in the cytosol. (2S,3R)-3-Hydroxybutane-1,2,3-tricarboxylate pyruvate-lyase (EC 4.1.3.30), encoded by peg.2282.